Alanine, aspartate and glutamate metabolism in Halobacillus halophilus (strain ATCC 35676 / DSM 2266 / JCM 20832 / NBRC 102448/ NCIMB 2269)
Subsystem of Path2Models BMID000000142604, a genome-scale metabolic model of Halobacillus halophilus (strain ATCC 35676 / DSM 2266 / JCM 20832 / NBRC 102448/ NCIMB 2269). It holds 30 reactions and 32 genes.
The model assigns no subsystems; reactions are grouped by the KEGG pathway of their KEGG reaction, so a group may be only a fragment of its pathway. Arrows are two-way because the pipeline did not curate directions.

reaction | equation | compartment | EC | gene rule | PMID
5-phosphoribosylamine:diphosphate phospho-alpha-D-ribosyltransferase (glutamate-amidating) | H2O + L-glutamine zwitterion + 5-phosphoribosyl diphosphate <=> diphosphate(3-) + 5-phosphonato-D-ribosylaminium(1-) + L-glutamate | intracellular | 2.4.2.14 | HBHAL_1595 | -
hydrogen-carbonate:L-glutamine amido-ligase (ADP-forming, carbamate-phosphorylating) | H2O + 2 ATP + L-glutamine zwitterion + bicarbonate <=> 2 H(+) + carbamoyl phosphate(2-) + 2 ADP + L-glutamate + phosphate | intracellular | 6.3.5.5 | HBHAL_2898 or HBHAL_2899 or HBHAL_4886 or HBHAL_4887 | -
carbamoyl-phosphate:L-aspartate carbamoyltransferase | H(+) + N-carbamoyl-L-aspartate(2-) + phosphate <=> carbamoyl phosphate(2-) + L-aspartate(1-) | intracellular | 2.1.3.2 | HBHAL_2896 | -
IMP:L-aspartate ligase (GDP-forming) | H(+) + IMP(2-) + L-aspartate(1-) + GTP <=> 2 H(+) + GDP(2-) + N(6)-(1,2-dicarboxylatoethyl)-AMP(4-) + phosphate | intracellular | 6.3.4.4 | HBHAL_5125 | -
N6-(1,2-dicarboxyethyl)AMP AMP-lyase (fumarate-forming) | AMP + fumarate(2-) <=> N(6)-(1,2-dicarboxylatoethyl)-AMP(4-) | intracellular | 4.3.2.2 | HBHAL_1590 | -
L-aspartate:L-glutamine amido-ligase (AMP-forming) | H2O + ATP + L-glutamine zwitterion + L-aspartate(1-) <=> H(+) + diphosphate(3-) + AMP + L-asparagine zwitterion + L-glutamate | intracellular | 6.3.5.4 | HBHAL_2268 or HBHAL_4930 or HBHAL_3306 or HBHAL_2643 or HBHAL_4982 | -
L-Asparagine amidohydrolase | NH4(+) + L-aspartate(1-) <=> L-asparagine zwitterion + H2O | intracellular | 3.5.1.1, 3.5.1.38, 3.5.5.4 | HBHAL_3306 or HBHAL_2268 or HBHAL_4930 | -
L-aspartate:ammonia ligase (AMP-forming) | H(+) + diphosphate(3-) + AMP + L-asparagine zwitterion <=> NH4(+) + ATP + L-aspartate(1-) | intracellular | 6.3.1.1, 6.3.5.4 | HBHAL_2268 or HBHAL_3306 or HBHAL_4930 | -
aspartate racemase | D-aspartate(1-) <=> L-aspartate(1-) | intracellular | 5.1.1.13 | HBHAL_4975 | -
L-Aspartic acid:oxygen oxidoreductase (deaminating) | H2O + dioxygen + L-aspartate(1-) <=> NH4(+) + hydrogen peroxide + oxaloacetate | intracellular | 1.4.3.15, 1.4.3.16, 1.4.3.2 | HBHAL_1244 | -
L-Alanine:NAD+ oxidoreductase (deaminating) | H2O + L-alanine zwitterion + NAD(+) <=> H(+) + NADH(2-) + NH4(+) + pyruvate | intracellular | 1.4.1.1 | HBHAL_3781 or HBHAL_5093 | -
Succinate-semialdehyde:NAD+ oxidoreductase | 2 H(+) + NADH(2-) + succinate(2-) <=> 4-oxobutanoate + H2O + NAD(+) | intracellular | 1.2.1.16, 1.2.1.24 | HBHAL_2394 | -
L-glutamate:NAD+ oxidoreductase (transaminating) | H(+) + NADH(2-) + 2-oxoglutarate + L-glutamine zwitterion <=> NAD(+) + 2 L-glutamate | intracellular | 1.4.1.14 | HBHAL_2643 or HBHAL_4982 or HBHAL_3251 or HBHAL_3308 or HBHAL_2268 or HBHAL_4930 | -
L-Aspartate:2-oxoglutarate aminotransferase | oxaloacetate + L-glutamate <=> 2-oxoglutarate + L-aspartate(1-) | intracellular | 2.6.1.1 | HBHAL_3251 | -
L-Glutamate:NADP+ oxidoreductase (transaminating) | H(+) + 2-oxoglutarate + L-glutamine zwitterion + NADPH <=> NADP(+) + 2 L-glutamate | intracellular | 1.4.1.13 | HBHAL_2643 or HBHAL_4982 or HBHAL_3251 or HBHAL_3308 or HBHAL_2268 or HBHAL_4930 | -
L-glutamate:NAD+ oxidoreductase (deaminating) | H2O + NAD(+) + L-glutamate <=> H(+) + NADH(2-) + NH4(+) + 2-oxoglutarate | intracellular | 1.4.1.2, 1.4.1.3, 1.4.1.4 | HBHAL_3308 or HBHAL_2643 or HBHAL_3251 or HBHAL_4982 | -
4-aminobutanoate:2-oxoglutarate aminotransferase | 4-oxobutanoate + L-glutamate <=> 4-aminobutanoate + 2-oxoglutarate | intracellular | 2.6.1.19 | HBHAL_1239 or HBHAL_1908 or HBHAL_2393 | -
4-aminobutyrate transaminase (pyruvate dependent) | 4-oxobutanoate + L-alanine zwitterion <=> 4-aminobutanoate + pyruvate | intracellular | 2.6.1.-, 2.6.1.96 | HBHAL_1239 or HBHAL_1908 or HBHAL_2393 | -
L-Alanine:2-oxoglutarate aminotransferase | pyruvate + L-glutamate <=> 2-oxoglutarate + L-alanine zwitterion | intracellular | 2.6.1.2 | HBHAL_3781 or HBHAL_5093 or HBHAL_3251 | -
L-Glutamate:NADP+ oxidoreductase (deaminating) | H2O + NADP(+) + L-glutamate <=> H(+) + NH4(+) + 2-oxoglutarate + NADPH | intracellular | 1.4.1.13, 1.4.1.2, 1.4.1.3, 1.4.1.4 | HBHAL_2643 or HBHAL_3251 or HBHAL_3308 or HBHAL_4982 | -
L-Glutamate:ammonia ligase (ADP-forming) | H(+) + L-glutamine zwitterion + ADP + phosphate <=> NH4(+) + ATP + L-glutamate | intracellular | 6.3.1.2 | HBHAL_3128 or HBHAL_1232 or HBHAL_2829 | -
L-Glutamine amidohydrolase | H2O + L-glutamine zwitterion <=> NH4(+) + L-glutamate | intracellular | 1.4.1.13, 1.4.7.1, 3.5.1.2, 3.5.1.38, 4.3.3.6, 6.3.5.4, 6.3.5.5 | HBHAL_1232 or HBHAL_2829 or HBHAL_3128 | -
(S)-1-pyrroline-5-carboxylate:NAD+ oxidoreductase | 2 H2O + (S)-1-pyrroline-5-carboxylate + NAD(+) <=> H(+) + NADH(2-) + L-glutamate | intracellular | 1.5.1.-, 1.5.1.12 | HBHAL_1612 or HBHAL_4119 | -
(S)-1-pyrroline-5-carboxylate:NADP+ oxidoreductase | 2 H2O + (S)-1-pyrroline-5-carboxylate + NADP(+) <=> H(+) + NADPH + L-glutamate | intracellular | 1.5.1.12 | HBHAL_1612 or HBHAL_4119 | -
L-glutamine:D-fructose-6-phosphate isomerase (deaminating) | L-glutamine zwitterion + beta-D-fructofuranose 6-phosphate(2-) <=> 2-ammonio-2-deoxy-D-glucopyranose 6-phosphate(1-) + L-glutamate | intracellular | 2.6.1.16 | HBHAL_1183 or HBHAL_1721 | -
L-Alanine:glyoxylate aminotransferase | pyruvate + glycine <=> L-alanine zwitterion + glyoxylate | intracellular | 2.6.1.44 | HBHAL_3781 or HBHAL_5093 | -
L-alanine:oxaloacetate aminotransferase | pyruvate + L-aspartate(1-) <=> L-alanine zwitterion + oxaloacetate | intracellular | 2.6.1.12 | HBHAL_3781 or HBHAL_5093 | -
Succinate-semialdehyde:NADP+ oxidoreductase | 2 H(+) + succinate(2-) + NADPH <=> 4-oxobutanoate + H2O + NADP(+) | intracellular | 1.2.1.16, 1.2.1.79 | HBHAL_2394 | -
L-Citrulline:L-aspartate ligase (AMP-forming) | H(+) + diphosphate(3-) + AMP + (N(omega)-L-arginino)succinate(1-) <=> L-citrulline zwitterion + ATP + L-aspartate(1-) | intracellular | 6.3.4.5 | HBHAL_2012 | -
2-(Nomega-L-arginino)succinate arginine-lyase (fumarate-forming) | L-argininium(1+) + fumarate(2-) <=> (N(omega)-L-arginino)succinate(1-) | intracellular | 4.3.2.1 | HBHAL_2013 | -